Pathway: Protein processing in endoplasmic reticulum - Clostridium sp. BNL1100
KEGG pathway clb04141
Organism: Clostridium sp. BNL1100 (Prokaryotes > Bacteria > Clostridia > Clostridium)
Projected from a reference pathway through KEGG orthologs, so not all of it need apply to this organism.
Class: Genetic Information Processing > Folding, sorting and degradation

[Genes]
* Clo1100_1490: molecular chaperone of HSP90 family [K04079]
* Clo1100_3554: molecular chaperone (small heat shock protein) [K13993]
* Clo1100_3705: molecular chaperone (small heat shock protein) [K13993]
